siroheme biosynthesis in an organism or community that the file does not name
Subsystem of filtered-Reactions.tbl (DriesClose/Validation-PaRMMoSaHN), a genome-scale metabolic model of an organism or community that the file does not name. It holds 3 reactions and 1 gene.

- 2 S-Adenosyl-L-methionine + UroporphyrinogenIII <-> H+ + 2 S-Adenosyl-homocysteine + Precorrin 2 in the cytosol. S-Adenosyl-L-methionine:uroporphyrin-III C-methyltransferase (EC 2.1.1.107), encoded by HFBJIN_07185. KEGG R03194; MetaNetX MNXR105137.
- S-Adenosyl-L-methionine + UroporphyrinogenIII <-> H+ + S-Adenosyl-homocysteine + Precorrin 1 in the cytosol. S-adenosyl-L-methionine:uroporphyrinogen-III C-methyltransferase (EC 2.1.1.107), encoded by HFBJIN_07185. KEGG R07237; MetaNetX MNXR110922.
- S-Adenosyl-L-methionine + Precorrin 1 <-> S-Adenosyl-homocysteine + Precorrin 2 in the cytosol. S-adenosyl-L-methionine:precorrin-1 C-methyltransferase (EC 2.1.1.107), encoded by HFBJIN_07185. KEGG R07238; MetaNetX MNXR110923.